RNA degradation - Rhodococcus sp. DK17
KEGG pathway rhdk03018
Organism: Rhodococcus sp. DK17 (Prokaryotes > Bacteria > Actinomycetota > Rhodococcus)
Genes are placed on KEGG's reference pathway by orthology. The organism may not use every step.
Only part of this genome's gene assignments is listed here.
Class: Genetic Information Processing > Folding, sorting and degradation

The correct processing, quality control and turnover of cellular RNA molecules are critical to many aspects in the expression of genetic information. In eukaryotes, two major pathways of mRNA decay exist and both pathways are initiated by poly(A) shortening of the mRNA. In the 5' to 3' pathway, this is followed by decapping which then permits the 5' to 3' exonucleolytic degradation of transcripts. In the 3' to 5' pathway, the exosome, a large multisubunit complex, plays a key role. The exosome exists in archaeal cells, too. In bacteria, endoribonuclease E, a key enzyme involved in RNA decay and processing, organizes a protein complex called degradosome. RNase E or R interacts with the phosphate-dependent exoribonuclease polynucleotide phosphorylase, DEAD-box helicases, and additional factors in the RNA-degrading complex.

Genes:
rho (PST05_07595): transcription termination factor Rho [K03628]
dnaK (PST05_27990): molecular chaperone DnaK [K04043]
dnaK (PST05_34120): molecular chaperone DnaK [K04043]
dnaK (PST05_35240): molecular chaperone DnaK [K04043]
dnaK (PST05_38635): molecular chaperone DnaK [K04043]
dnaK (PST05_43300): molecular chaperone DnaK [K04043]
dnaK (PST05_43890): molecular chaperone DnaK [K04043]
groL (PST05_02250): chaperonin GroEL [K04077; EC 5.6.1.7]
groL (PST05_10920): chaperonin GroEL [K04077; EC 5.6.1.7]
groL (PST05_31500): chaperonin GroEL [K04077; EC 5.6.1.7]
ppk2 (PST05_08475): polyphosphate kinase [K22468; EC 2.7.4.34]
ppk2 (PST05_19135): polyphosphate kinase [K22468; EC 2.7.4.34]
